Cardiolipin Biosynthesis CL(a-15:0/a-15:0/i-17:0/i-19:0) (SMP0361598)

Organism: Homo sapiens
Category: Metabolite Pathway / Metabolic

Description:
Cardiolipin (CL) is an important component of the inner mitochondrial membrane where it constitutes about 20% of the total lipid composition. It is essential for the optimal function of numerous enzymes that are involved in mitochondrial energy metabolism (Wikipedia). Cardiolipin biosynthesis occurs mainly in the mitochondria, but there also exists an alternative synthesis route for CDP-diacylglycerol that takes place in the endoplasmic reticulum. This second route may supplement this pathway. All membrane-localized enzymes are coloured dark green in the image. First, dihydroxyacetone phosphate (or glycerone phosphate) from glycolysis is used by the cytosolic enzyme glycerol-3-phosphate dehydrogenase [NAD(+)] to synthesize sn-glycerol 3-phosphate. Second, the mitochondrial outer membrane enzyme glycerol-3-phosphate acyltransferase esterifies an acyl-group to the sn-1 position of sn-glycerol 3-phosphate to form 1-acyl-sn-glycerol 3-phosphate (lysophosphatidic acid or LPA). Third, the enzyme 1-acyl-sn-glycerol-3-phosphate acyltransferase converts LPA into phosphatidic acid (PA or 1,2-diacyl-sn-glycerol 3-phosphate) by esterifying an acyl-group to the sn-2 position of the glycerol backbone. PA is then transferred to the inner mitochondrial membrane to continue cardiolipin synthesis. Fourth, magnesium-dependent phosphatidate cytidylyltransferase catalyzes the conversion of PA into CDP-diacylglycerol. Fifth, CDP-diacylglycerol--glycerol-3-phosphate 3-phosphatidyltransferase synthesizes phosphatidylglycerophosphate (PGP). Sixth, phosphatidylglycerophosphatase and protein-tyrosine phosphatase dephosphorylates PGP to form phosphatidylglycerol (PG). Last, cardiolipin synthase catalyzes the synthesis of cardiolipin by transferring a phosphatidyl group from a second CDP-diacylglycerol to PG. It requires a divalent metal cation cofactor.

Reactions among these elements:
1. Dihydroxyacetone phosphate + NADH => Glycerol 3-phosphate + NAD; catalyst: Glycerol-3-phosphate dehydrogenase [NAD(+)], cytoplasmic (GPD1)

Proteins:
Glycerol-3-phosphate dehydrogenase [NAD(+)], cytoplasmic (GPD1, P21695); 1-Acyl-sn-glycerol-3-phosphate acyltransferase epsilon (AGPAT5, Q9NUQ2); Phosphatidate cytidylyltransferase 2 (CDS2, O95674); CDP-diacylglycerol--glycerol-3-phosphate 3-phosphatidyltransferase, mitochondrial (PGS1, Q32NB8); Phosphatidylglycerophosphatase and protein-tyrosine phosphatase 1 (PTPMT1, Q8WUK0); Cardiolipin synthase (CRLS1, Q9UJA2); Glycerol-3-phosphate acyltransferase

Genes in the diagram:
GPAM

Metabolites:
Anteisopentadecanoyl-CoA; CDP-DG(a-15:0/a-15:0); CDP-DG(i-17:0/i-19:0); Coenzyme A; Cytidine monophosphate; Cytidine triphosphate; Dihydroxyacetone phosphate; Glycerol 3-phosphate; Hydrogen Ion; NAD; NADH; PG(16:0/16:0); Phosphate; Pyrophosphate; Water

References:
PMID 16678169, PMID 21173190, PMID 22409430, PMID 16460752, PMID 24549054, PMID 7772607, PMID 14702039, PMID 17974005